A KEGG organism pathway
Organism: Streptomyces sp. ICC1 (Prokaryotes > Bacteria > Actinomycetota > Streptomyces)
The steps and any description are KEGG's general ones. This genome's genes are matched to them by orthology.
Only part of this genome's gene assignments is listed here.

Genes:
  prcA (DRB96_36725): proteasome alpha subunit [K03432; EC 3.4.25.1]
  prcB (DRB96_36730): proteasome beta subunit [K03433; EC 3.4.25.1]
  arc (DRB96_36750): proteasome-associated ATPase [K13527]

The pathway described above: Proteasome - Streptomyces sp. ICC1
KEGG pathway stii03050
Class: Genetic Information Processing > Folding, sorting and degradation
